# Metabolic pathways - Panthera pardus (leopard) (part 14 of 15)
KEGG pathway ppad01100
Organism: Panthera pardus (leopard) (Eukaryotes > Animals > Mammals > Carnivora)
Derived from the reference map by orthology, which does not show that the pathway is active here.

[Further reactions]
Tryparedoxin <=> Tryparedoxin disulfide. 2'-Deoxyribonucleoside diphosphate + Tryparedoxin disulfide + H2O <=> Ribonucleoside diphosphate + Tryparedoxin (R08363, EC 1.17.4.1). Catalysed by ribonucleoside-diphosphate reductase subunit M1: RRM1; ribonucleoside-diphosphate reductase subunit M2: RRM2, RRM2B.
Protein lysine <=> Protein N6-methyl-L-lysine. Protein lysine + S-Adenosyl-L-methionine <=> Protein N6-methyl-L-lysine + S-Adenosyl-L-homocysteine (R03875, EC 2.1.1.354, 2.1.1.355, 2.1.1.356, 2.1.1.357, 2.1.1.359, 2.1.1.360, 2.1.1.361, 2.1.1.364, 2.1.1.367, 2.1.1.370, 2.1.1.371, 2.1.1.60). Catalysed by [histone H3]-lysine9 N-methyltransferase (ecotropic virus integration site 1 protein): MECOM (109262104); [histone H3]-lysine4 N-trimethyltransferase ASH1L: ASH1L (109256230); [histone H3]-lysine4 N-trimethyltransferase MLL1: KMT2A (109278556); [histone H3]-lysine4 N-trimethyltransferase MLL2: KMT2D (109249058); [histone H3]-lysine4 N-trimethyltransferase MLL3: KMT2C (109252401); [histone H3]-lysine4 N-trimethyltransferase MLL5: KMT2E (109268101); [histone H3]-lysine9 N-trimethyltransferase SUV39H: SUV39H1 (109248069), SUV39H2 (109273698); [histone H3]-lysine9 N-trimethyltransferase EHMT: EHMT1 (109260239), EHMT2 (109260503); [histone H3]-lysine4 N-trimethyltransferase SETD1: SETD1A (109258968), SETD1B (109277797); [histone H3]-lysine36 N-trimethyltransferase: SETD2 (109247730); [histone H3]-lysine36 N-dimethyltransferase NSD2: NSD2 (109269561); [histone H3]-lysine4 N-dimethyltransferase / [histone H3]-lysine27 N-dimethyltransferase: NSD3 (109262146); [histone H3]-lysine4/36 N-trimethyltransferase SMYD: SMYD3 (109251114), SMYD2 (109254457), SMYD1 (109264245); [histone H3]-lysine79 N-trimethyltransferase: DOT1L (109257714); [histone H4]-lysine20 N-methyltransferase SETD8: KMT5A (109277736); [histone H3]-lysine27 N-trimethyltransferase EZH2: EZH2 (109269218); [histone H3]-lysine4 N-methyltransferase: SETD7 (109249505); [histone H3]-lysine9 N-trimethyltransferase PRDM2: PRDM2 (109274376); [histone H3]-lysine36 N-dimethyltransferase SETMAR: 109254649; [histone H3]-lysine4 N-trimethyltransferase MLL4: KMT2B (109251503); [histone H3]-lysine36 N-dimethyltransferase NSD1: NSD1 (109267571); [histone H3]-lysine27 N-trimethyltransferase EZH1: EZH1 (109258535); [histone H3]-lysine9 N-trimethyltransferase SETDB2: 109265964; calmodulin-lysine N-methyltransferase: CAMKMT (109277535); [histone H4]-lysine20 N-methyltransferase PRDM6: PRDM6 (109278870); [histone H3]-lysine4 N-trimethyltransferase PRDM7/9: PRDM7 (109245496); [histone H3]-lysine9 N-methyltransferase: PRDM16 (109273982).
Protein N6-methyl-L-lysine <=> Protein N6,N6-dimethyl-L-lysine. S-Adenosyl-L-methionine + Protein N6-methyl-L-lysine <=> S-Adenosyl-L-homocysteine + Protein N6,N6-dimethyl-L-lysine (R04866, EC 2.1.1.354, 2.1.1.355, 2.1.1.356, 2.1.1.357, 2.1.1.359, 2.1.1.360, 2.1.1.362, 2.1.1.370, 2.1.1.371, 2.1.1.60). Catalysed by [histone H3]-lysine4 N-trimethyltransferase ASH1L: ASH1L; [histone H3]-lysine4 N-trimethyltransferase MLL1: KMT2A; [histone H3]-lysine4 N-trimethyltransferase MLL2: KMT2D; [histone H3]-lysine4 N-trimethyltransferase MLL3: KMT2C; [histone H3]-lysine4 N-trimethyltransferase MLL5: KMT2E; [histone H3]-lysine9 N-trimethyltransferase SUV39H: SUV39H1, SUV39H2; [histone H3]-lysine9 N-trimethyltransferase EHMT: EHMT1, EHMT2; [histone H3]-lysine4 N-trimethyltransferase SETD1: SETD1A, SETD1B; [histone H3]-lysine36 N-trimethyltransferase: SETD2; [histone H3]-lysine36 N-dimethyltransferase NSD2: NSD2; [histone H3]-lysine4 N-dimethyltransferase / [histone H3]-lysine27 N-dimethyltransferase: NSD3; [histone H3]-lysine4/36 N-trimethyltransferase SMYD: SMYD3, SMYD2, SMYD1; [histone H3]-lysine79 N-trimethyltransferase: DOT1L; [histone H4]-N-methyl-L-lysine20 N-methyltransferase: KMT5B (109246874), KMT5C (109259888); [histone H3]-lysine27 N-trimethyltransferase EZH2: EZH2; [histone H3]-lysine9 N-trimethyltransferase PRDM2: PRDM2; [histone H3]-lysine36 N-dimethyltransferase SETMAR: 109254649; [histone H3]-lysine4 N-trimethyltransferase MLL4: KMT2B; [histone H3]-lysine36 N-dimethyltransferase NSD1: NSD1; [histone H3]-lysine27 N-trimethyltransferase EZH1: EZH1; [histone H3]-lysine9 N-trimethyltransferase SETDB2: 109265964; calmodulin-lysine N-methyltransferase: CAMKMT; [histone H3]-lysine4 N-trimethyltransferase PRDM7/9: PRDM7.
Protein N6,N6-dimethyl-L-lysine <=> Protein N6,N6,N6-trimethyl-L-lysine. S-Adenosyl-L-methionine + Protein N6,N6-dimethyl-L-lysine <=> S-Adenosyl-L-homocysteine + Protein N6,N6,N6-trimethyl-L-lysine (R04867, EC 2.1.1.354, 2.1.1.355, 2.1.1.356, 2.1.1.359, 2.1.1.360, 2.1.1.366, 2.1.1.60). Catalysed by [histone H3]-lysine4 N-trimethyltransferase ASH1L: ASH1L; [histone H3]-lysine4 N-trimethyltransferase MLL1: KMT2A; [histone H3]-lysine4 N-trimethyltransferase MLL2: KMT2D; [histone H3]-lysine4 N-trimethyltransferase MLL3: KMT2C; [histone H3]-lysine4 N-trimethyltransferase MLL5: KMT2E; [histone H3]-lysine9 N-trimethyltransferase SUV39H: SUV39H1, SUV39H2; [histone H3]-lysine9 N-trimethyltransferase EHMT: EHMT1, EHMT2; [histone H3]-N6,N6-dimethyl-lysine9 N-methyltransferase: SETDB1 (109257028); [histone H3]-lysine4 N-trimethyltransferase SETD1: SETD1A, SETD1B; [histone H3]-lysine36 N-trimethyltransferase: SETD2; [histone H3]-lysine36 N-dimethyltransferase NSD2: NSD2; [histone H3]-lysine4 N-dimethyltransferase / [histone H3]-lysine27 N-dimethyltransferase: NSD3; [histone H3]-lysine4/36 N-trimethyltransferase SMYD: SMYD3, SMYD2, SMYD1; [histone H3]-lysine79 N-trimethyltransferase: DOT1L; [histone H3]-lysine27 N-trimethyltransferase EZH2: EZH2; [histone H3]-lysine9 N-trimethyltransferase PRDM2: PRDM2; [histone H3]-lysine4 N-trimethyltransferase MLL4: KMT2B; [histone H3]-lysine36 N-dimethyltransferase NSD1: NSD1; [histone H3]-lysine27 N-trimethyltransferase EZH1: EZH1; [histone H3]-lysine9 N-trimethyltransferase SETDB2: 109265964; calmodulin-lysine N-methyltransferase: CAMKMT; [histone H3]-lysine4 N-trimethyltransferase PRDM7/9: PRDM7.
Glutaminyl-tRNA <=> L-Glutamyl-tRNA(Gln). Glutaminyl-tRNA + L-Glutamate + Orthophosphate + ADP <=> L-Glutamyl-tRNA(Gln) + L-Glutamine + ATP + H2O (R03905, EC 6.3.5.7). Catalysed by aspartyl-tRNA(Asn)/glutamyl-tRNA(Gln) amidotransferase subunit A: QRSL1 (109263485); aspartyl-tRNA(Asn)/glutamyl-tRNA(Gln) amidotransferase subunit B: GATB (109262533); aspartyl-tRNA(Asn)/glutamyl-tRNA(Gln) amidotransferase subunit C: GATC (109277531).
Chondroitin <=> Dermatan (R04104, EC 5.1.3.19). Catalysed by chondroitin-glucuronate 5-epimerase: DSEL (109256867), DSE (109260599).
3-Hydroxyisovaleryl-CoA <=> 3-Methylcrotonyl-CoA. 3-Hydroxyisovaleryl-CoA <=> 3-Methylcrotonyl-CoA + H2O (R04137, EC 4.2.1.17). Catalysed by enoyl-CoA hydratase: ECHS1; enoyl-CoA hydratase / 3-hydroxyacyl-CoA dehydrogenase / 3,2-trans-enoyl-CoA isomerase: EHHADH; enoyl-CoA hydratase / long-chain 3-hydroxyacyl-CoA dehydrogenase: HADHA.
2-Acyl-1-alkyl-sn-glycero-3-phosphate <=> 1-Alkyl-2-acylglycerol. 2-Acyl-1-alkyl-sn-glycero-3-phosphate + H2O <=> 1-Alkyl-2-acylglycerol + Orthophosphate (R04162, EC 3.1.3.4). Catalysed by phospholipid phosphatase: PLPP1, PLPP2, PLPP3.
Globoside <=> alpha-D-Galactosyl-(1->4)-beta-D-galactosyl-(1->4)-beta-D-glucosyl-(1<->1)-ceramide. alpha-D-Galactosyl-(1->4)-beta-D-galactosyl-(1->4)-beta-D-glucosyl-(1<->1)-ceramide + N-Acetyl-D-galactosamine <=> Globoside + H2O (R04184, EC 3.2.1.52). Catalysed by hexosaminidase: HEXA, HEXB.
alpha-D-Galactosyl-(1->4)-beta-D-galactosyl-(1->4)-beta-D-glucosyl-(1<->1)-ceramide <=> Lactosylceramide. alpha-D-Galactosyl-(1->4)-beta-D-galactosyl-(1->4)-beta-D-glucosyl-(1<->1)-ceramide + H2O <=> D-Galactose + Lactosylceramide (R03618, EC 3.2.1.22). Catalysed by alpha-galactosidase: GLA.
(2S,3S)-3-Hydroxy-2-methylbutanoyl-CoA <=> 2-Methylacetoacetyl-CoA. (2S,3S)-3-Hydroxy-2-methylbutanoyl-CoA + NAD+ <=> 2-Methylacetoacetyl-CoA + NADH + H+ (R04203, EC 1.1.1.178, 1.1.1.35). Catalysed by 3-hydroxyacyl-CoA dehydrogenase: HADH; enoyl-CoA hydratase / 3-hydroxyacyl-CoA dehydrogenase / 3,2-trans-enoyl-CoA isomerase: EHHADH; 3-hydroxyacyl-CoA dehydrogenase / 3-hydroxy-2-methylbutyryl-CoA dehydrogenase: HSD17B10 (109260276).
(2S,3S)-3-Hydroxy-2-methylbutanoyl-CoA <=> 2-Methylbut-2-enoyl-CoA. (2S,3S)-3-Hydroxy-2-methylbutanoyl-CoA <=> 2-Methylbut-2-enoyl-CoA + H2O (R04204, EC 4.2.1.17). Catalysed by enoyl-CoA hydratase: ECHS1; enoyl-CoA hydratase / 3-hydroxyacyl-CoA dehydrogenase / 3,2-trans-enoyl-CoA isomerase: EHHADH; enoyl-CoA hydratase / long-chain 3-hydroxyacyl-CoA dehydrogenase: HADHA.
2-Methylbut-2-enoyl-CoA <=> (S)-2-Methylbutanoyl-CoA. (S)-2-Methylbutanoyl-CoA + Acceptor <=> 2-Methylbut-2-enoyl-CoA + Reduced acceptor (R03172, EC 1.3.8.1, 1.3.8.5, 1.3.8.7). Catalysed by butyryl-CoA dehydrogenase: ACADS; acyl-CoA dehydrogenase: ACADM; short-chain 2-methylacyl-CoA dehydrogenase: ACADSB.
2-Aminoethylphosphonate <=> CMP-2-aminoethylphosphonate. CTP + 2-Aminoethylphosphonate <=> Diphosphate + CMP-2-aminoethylphosphonate (R04247, EC 2.7.7.14). Catalysed by ethanolamine-phosphate cytidylyltransferase: PCYT2.
CMP-2-aminoethylphosphonate <=> Diacylglyceryl-2-aminoethylphosphonate. CMP-2-aminoethylphosphonate + 1,2-Diacyl-sn-glycerol <=> CMP + Diacylglyceryl-2-aminoethylphosphonate (R04920, EC 2.7.8.1). Catalysed by ethanolaminephosphotransferase: SELENOI; choline/ethanolamine phosphotransferase: CEPT1.
trans-3-Hydroxy-L-proline <=> 1-Pyrroline-2-carboxylate. trans-3-Hydroxy-L-proline <=> 1-Pyrroline-2-carboxylate + H2O (R04374, EC 4.2.1.77). Catalysed by trans-L-3-hydroxyproline dehydratase: L3HYPDH (109268398).
1-(1-Alkenyl)-sn-glycero-3-phosphoethanolamine <=> O-1-Alk-1-enyl-2-acyl-sn-glycero-3-phosphoethanolamine. Acyl-CoA + 1-(1-Alkenyl)-sn-glycero-3-phosphoethanolamine <=> CoA + O-1-Alk-1-enyl-2-acyl-sn-glycero-3-phosphoethanolamine (R04413, EC 2.3.1.121). Catalysed by lysophospholipid acyltransferase: LPCAT4.
O-1-Alk-1-enyl-2-acyl-sn-glycero-3-phosphoethanolamine <=> 1-Alkyl-2-acylglycerophosphoethanolamine. 1-Alkyl-2-acylglycerophosphoethanolamine + 2 Ferrocytochrome b5 + Oxygen + 2 H+ <=> O-1-Alk-1-enyl-2-acyl-sn-glycero-3-phosphoethanolamine + 2 Ferricytochrome b5 + 2 H2O (R04571, EC 1.14.19.77). Catalysed by plasmanylethanolamine desaturase: PEDS1 (109272284).
O-1-Alk-1-enyl-2-acyl-sn-glycero-3-phosphoethanolamine <=> 1-Alkenyl-2-acylglycerol. O-1-Alk-1-enyl-2-acyl-sn-glycero-3-phosphoethanolamine + CMP <=> 1-Alkenyl-2-acylglycerol + CDP-ethanolamine (R07384, EC 2.7.8.1). Catalysed by ethanolaminephosphotransferase: SELENOI; choline/ethanolamine phosphotransferase: CEPT1.
O-1-Alk-1-enyl-2-acyl-sn-glycero-3-phosphoethanolamine <=> 2-Acyl-1-(1-alkenyl)-sn-glycero-3-phosphate. O-1-Alk-1-enyl-2-acyl-sn-glycero-3-phosphoethanolamine + H2O <=> 2-Acyl-1-(1-alkenyl)-sn-glycero-3-phosphate + Ethanolamine (R07385, EC 3.1.4.4). Catalysed by phospholipase D1/2: PLD2, PLD1; phospholipase D3/4: PLD3, PLD4.
Phosphatidylinositol-3,4,5-trisphosphate <=> 1-Phosphatidyl-D-myo-inositol 4,5-bisphosphate. Phosphatidylinositol-3,4,5-trisphosphate + H2O <=> 1-Phosphatidyl-D-myo-inositol 4,5-bisphosphate + Orthophosphate (R04513, EC 3.1.3.67). Catalysed by phosphatidylinositol-3,4,5-trisphosphate 3-phosphatase and dual-specificity protein phosphatase PTEN: PTEN.
Phosphatidylinositol-3,4,5-trisphosphate <=> 1-Phosphatidyl-D-myo-inositol 4,5-bisphosphate. ATP + 1-Phosphatidyl-D-myo-inositol 4,5-bisphosphate <=> ADP + Phosphatidylinositol-3,4,5-trisphosphate (R04545, EC 2.7.1.153). Catalysed by phosphatidylinositol-4,5-bisphosphate 3-kinase catalytic subunit alpha/beta/delta: PIK3CB (109259912), PIK3CD (109274075), PIK3CA (109275159); phosphatidylinositol-4,5-bisphosphate 3-kinase catalytic subunit gamma: PIK3CG (109268077).
D-Galactosyl-N-acetyl-D-galactosaminyl-(N-acetylneuraminyl)-D-galactosyl-D-glucosylceramide <=> N-Acetyl-D-galactosaminyl-(N-acetylneuraminyl)-D-galactosyl-D-glucosylceramide. D-Galactosyl-N-acetyl-D-galactosaminyl-(N-acetylneuraminyl)-D-galactosyl-D-glucosylceramide + H2O <=> N-Acetyl-D-galactosaminyl-(N-acetylneuraminyl)-D-galactosyl-D-glucosylceramide + D-Galactose (R04633, EC 3.2.1.23). Catalysed by beta-galactosidase: GLB1.
N-Acetyl-D-galactosaminyl-(N-acetylneuraminyl)-D-galactosyl-D-glucosylceramide <=> GM3. N-Acetyl-D-galactosaminyl-(N-acetylneuraminyl)-D-galactosyl-D-glucosylceramide + H2O <=> GM3 + N-Acetyl-D-galactosamine (R04586, EC 3.2.1.52). Catalysed by hexosaminidase: HEXA, HEXB.
GM3 <=> Lactosylceramide. Lactosylceramide + N-Acetylneuraminate <=> GM3 + H2O (R03491, EC 3.2.1.18). Catalysed by sialidase-1: NEU1; sialidase-2/3/4: NEU4, NEU2, NEU3.
17alpha,21-Dihydroxy-5beta-pregnane-3,11,20-trione <=> Cortisone. 17alpha,21-Dihydroxy-5beta-pregnane-3,11,20-trione + NADP+ <=> Cortisone + NADPH + H+ (R02893, EC 1.3.1.3). Catalysed by 3-oxo-5-beta-steroid 4-dehydrogenase: AKR1D1.
Dihydrocortisol <=> Cortisol. Dihydrocortisol + NADP+ <=> Cortisol + NADPH + H+ (R02841, EC 1.3.1.3). Catalysed by 3-oxo-5-beta-steroid 4-dehydrogenase: AKR1D1.
21-Deoxycortisol <=> 11beta-Hydroxyprogesterone. 21-Deoxycortisol + [Oxidized NADPH---hemoprotein reductase] + H2O <=> 11beta-Hydroxyprogesterone + [Reduced NADPH---hemoprotein reductase] + Oxygen (R04852, EC 1.14.14.19). Catalysed by steroid 17alpha-monooxygenase / 17alpha-hydroxyprogesterone deacetylase: CYP17A1.
5-Hydroxyindoleacetaldehyde <=> 5-Hydroxyindoleacetate. 5-Hydroxyindoleacetaldehyde + NAD+ + H2O <=> 5-Hydroxyindoleacetate + H+ + NADH (R04903, EC 1.2.1.3). Catalysed by aldehyde dehydrogenase (NAD+): ALDH3A2, ALDH16A1, ALDH1B1, ALDH2; aldehyde dehydrogenase family 9 member A1: 109276686, ALDH9A1; aldehyde dehydrogenase family 7 member A1: ALDH7A1.
5-Hydroxyindoleacetaldehyde <=> 5-Hydroxyindoleacetate. 5-Hydroxyindoleacetaldehyde + Oxygen + H2O <=> 5-Hydroxyindoleacetate + Hydrogen peroxide (R04904, EC 1.2.3.1). Catalysed by aldehyde oxidase: 109254456.
5-Hydroxykynurenamine <=> 4,6-Dihydroxyquinoline. 5-Hydroxykynurenamine + H2O + Oxygen <=> 4,6-Dihydroxyquinoline + Ammonia + Hydrogen peroxide + H2O (R04908, EC 1.4.3.4). Catalysed by monoamine oxidase: MAOA, MAOB.
5-Hydroxykynurenamine <=> 5-Hydroxykynurenine. 5-Hydroxykynurenamine + CO2 <=> 5-Hydroxykynurenine (R04909, EC 4.1.1.28). Catalysed by aromatic-L-amino-acid/L-tryptophan decarboxylase: DDC.
Se-Methyl-L-selenocysteine <=> Methaneselenol. Se-Methyl-L-selenocysteine + H2O <=> Pyruvate + Ammonia + Methaneselenol (R09366, EC 4.4.1.1, 4.4.1.13). Catalysed by kynurenine---oxoglutarate transaminase / cysteine-S-conjugate beta-lyase / glutamine---phenylpyruvate transaminase: KYAT3, KYAT1; cystathionine gamma-lyase: CTH.
L-Selenocystathionine <=> Selenohomocysteine. L-Selenocystathionine + H2O <=> Selenohomocysteine + Ammonia + Pyruvate (R04941, EC 4.4.1.13). Catalysed by kynurenine---oxoglutarate transaminase / cysteine-S-conjugate beta-lyase / glutamine---phenylpyruvate transaminase: KYAT3, KYAT1.
Selenohomocysteine <=> L-Selenomethionine. Selenohomocysteine + 5-Methyltetrahydropteroyltri-L-glutamate <=> L-Selenomethionine + Tetrahydropteroyltri-L-glutamate (R09365, EC 2.1.1.13). Catalysed by 5-methyltetrahydrofolate--homocysteine methyltransferase: MTR.
L-Selenomethionine <=> Methaneselenol. L-Selenomethionine + H2O <=> Methaneselenol + Ammonia + 2-Oxobutanoate (R04770, EC 4.4.1.1). Catalysed by cystathionine gamma-lyase: CTH.
L-Selenomethionine <=> Selenomethionyl-tRNA(Met). ATP + L-Selenomethionine + tRNA(Met) <=> AMP + Diphosphate + Selenomethionyl-tRNA(Met) (R04773, EC 6.1.1.10). Catalysed by methionyl-tRNA synthetase: MARS2 (109254437), MARS1 (109270373).
D-Urobilinogen <=> Bilirubin beta-diglucuronide. Bilirubin beta-diglucuronide + 2 H2O + 3 Reduced acceptor <=> D-Urobilinogen + 2 D-Glucuronate + 3 Acceptor (R04979, EC 3.2.1.31). Catalysed by beta-glucuronidase: GUSB.
GA1 <=> GA2. GA1 + H2O <=> GA2 + D-Galactose (R05112, EC 3.2.1.23). Catalysed by beta-galactosidase: GLB1.
GA2 <=> Lactosylceramide. GA2 + H2O <=> Lactosylceramide + N-Acetyl-D-galactosamine (R03492, EC 3.2.1.52). Catalysed by hexosaminidase: HEXA, HEXB.
trans-3-Chloroacrylic acid <=> trans-3-Chloroallyl aldehyde. trans-3-Chloroallyl aldehyde + H2O <=> trans-3-Chloroacrylic acid + 2 H+ (R05237, EC 1.2.1.3). Catalysed by aldehyde dehydrogenase (NAD+): ALDH3A2, ALDH16A1, ALDH1B1, ALDH2.
trans-3-Chloroallyl aldehyde <=> trans-3-Chloro-2-propene-1-ol. trans-3-Chloro-2-propene-1-ol + NAD+ <=> trans-3-Chloroallyl aldehyde + NADH + H+ (R05233, EC 1.1.1.1). Catalysed by S-(hydroxymethyl)glutathione dehydrogenase / alcohol dehydrogenase: ADH5.
cis-3-Chloroacrylic acid <=> cis-3-Chloroallyl aldehyde. cis-3-Chloroallyl aldehyde + H2O <=> cis-3-Chloroacrylic acid + 2 H+ (R05238, EC 1.2.1.3). Catalysed by aldehyde dehydrogenase (NAD+): ALDH3A2, ALDH16A1, ALDH1B1, ALDH2.
cis-3-Chloroallyl aldehyde <=> cis-3-Chloro-2-propene-1-ol. cis-3-Chloro-2-propene-1-ol + NAD+ <=> cis-3-Chloroallyl aldehyde + NADH + H+ (R05234, EC 1.1.1.1). Catalysed by S-(hydroxymethyl)glutathione dehydrogenase / alcohol dehydrogenase: ADH5.
Chloroacetic acid <=> Chloroacetaldehyde. Chloroacetaldehyde + NAD+ + H2O <=> Chloroacetic acid + NADH + H+ (R05286, EC 1.2.1.3). Catalysed by aldehyde dehydrogenase (NAD+): ALDH3A2, ALDH16A1, ALDH1B1, ALDH2.
cis-2-Chloro-4-carboxymethylenebut-2-en-1,4-olide <=> 2-Chloromaleylacetate. cis-2-Chloro-4-carboxymethylenebut-2-en-1,4-olide + H2O <=> 2-Chloromaleylacetate (R05511, EC 3.1.1.45). Catalysed by carboxymethylenebutenolidase: CMBL.
Reduced riboflavin <=> Riboflavin. Reduced riboflavin + NADP+ <=> Riboflavin + NADPH + H+ (R05707, EC 1.5.1.30). Catalysed by biliverdin reductase / flavin reductase: BLVRB.
1-Phosphatidyl-1D-myo-inositol 3,5-bisphosphate <=> 1-Phosphatidyl-1D-myo-inositol 3-phosphate. ATP + 1-Phosphatidyl-1D-myo-inositol 3-phosphate <=> ADP + 1-Phosphatidyl-1D-myo-inositol 3,5-bisphosphate (R05802, EC 2.7.1.150). Catalysed by 1-phosphatidylinositol-3-phosphate 5-kinase: PIKFYVE (109265143).
Sialyl-Tn antigen <=> Tn antigen. CMP-N-acetylneuraminate + Tn antigen <=> CMP + Sialyl-Tn antigen (R05911, EC 2.4.3.3). Catalysed by alpha-N-acetylgalactosaminide alpha-2,6-sialyltransferase (sialyltransferase 7A): ST6GALNAC1.
GT1aalpha <=> GD1a. CMP-N-acetylneuraminate + GD1a <=> CMP + GT1aalpha (R05945). Catalysed by N-acetylgalactosaminide alpha-2,6-sialyltransferase (sialyltransferase 7F): ST6GALNAC6 (109250107).
GQ1balpha <=> GT1b. CMP-N-acetylneuraminate + GT1b <=> CMP + GQ1balpha (R05951). Catalysed by N-acetylgalactosaminide alpha-2,6-sialyltransferase (sialyltransferase 7F): ST6GALNAC6.
GD1a <=> GM1b. CMP-N-acetylneuraminate + GM1b <=> CMP + GD1a (R05959, EC 2.4.3.7). Catalysed by N-acetylgalactosaminide alpha-2,6-sialyltransferase (sialyltransferase 7C): ST6GALNAC3; N-acetylgalactosaminide alpha-2,6-sialyltransferase (sialyltransferase 7D): ST6GALNAC4; N-acetylgalactosaminide alpha-2,6-sialyltransferase (sialyltransferase 7E): ST6GALNAC5 (109266649); N-acetylgalactosaminide alpha-2,6-sialyltransferase (sialyltransferase 7F): ST6GALNAC6.
Forssman antigen <=> Globoside. UDP-N-acetyl-D-galactosamine + Globoside <=> UDP + Forssman antigen (R05965, EC 2.4.1.88). Catalysed by globoside alpha-N-acetylgalactosaminyltransferase: GBGT1.
Forssman antigen <=> Globoside. H2O + Forssman antigen <=> N-Acetyl-D-galactosamine + Globoside (R05966, EC 3.2.1.49). Catalysed by alpha-N-acetylgalactosaminidase: NAGA (109265652).
Globo-H <=> Galactosylgloboside. GDP-L-fucose + Galactosylgloboside <=> GDP + Globo-H (R05968, EC 2.4.1.69). Catalysed by galactoside 2-L-fucosyltransferase 1/2: FUT1, FUT2.
Sialyl-3-paragloboside <=> IV3NeuAc,III3Fuc-nLc4Cer. GDP-L-fucose + Sialyl-3-paragloboside <=> GDP + IV3NeuAc,III3Fuc-nLc4Cer (R06075, EC 2.4.1.65, 2.4.1.-). Catalysed by galactoside alpha-1,3-fucosyltransferase 4: FUT4; galactoside alpha-1,3-fucosyltransferase 5: FUT6; galactoside alpha-1,3-fucosyltransferase 7: FUT7 (109258824).
Type IA glycolipid <=> IV2Fuc-Lc4Cer. UDP-N-acetyl-D-galactosamine + IV2Fuc-Lc4Cer <=> UDP + Type IA glycolipid (R06167, EC 2.4.1.40). Catalysed by histo-blood group ABO system transferase: ABO.
L-Allothreonine <=> Glycine. L-Allothreonine <=> Glycine + Acetaldehyde (R06171, EC 4.1.2.48). Catalysed by threonine aldolase: 109276857.
Type II A antigen <=> IV2Fuc-nLc4Cer. UDP-N-acetyl-D-galactosamine + IV2Fuc-nLc4Cer <=> UDP + Type II A antigen (R06187, EC 2.4.1.40). Catalysed by histo-blood group ABO system transferase: ABO.
Gal-TypeIIA glycolipid <=> Type IIIH glycolipid. GDP-L-fucose + Gal-TypeIIA glycolipid <=> GDP + Type IIIH glycolipid (R06031, EC 2.4.1.69). Catalysed by galactoside 2-L-fucosyltransferase 1/2: FUT1, FUT2.
Type IIIH glycolipid <=> Type IIIA glycolipid. UDP-N-acetyl-D-galactosamine + Type IIIH glycolipid <=> UDP + Type IIIA glycolipid (R06197, EC 2.4.1.40). Catalysed by histo-blood group ABO system transferase: ABO.
20-HETE <=> Arachidonate. Arachidonate + [Reduced NADPH---hemoprotein reductase] + Oxygen <=> 20-HETE + [Oxidized NADPH---hemoprotein reductase] + H2O (R07041, EC 1.14.14.80). Catalysed by long-chain fatty acid omega-monooxygenase: CYP2U1 (109247793).
11H-14,15-EETA <=> 15(S)-HPETE. 15(S)-HPETE <=> 11H-14,15-EETA (R07043, EC 1.14.14.1). Catalysed by cytochrome P450 family 2 subfamily J: CYP2J2.
15(S)-HPETE <=> Arachidonate. Arachidonate + Oxygen <=> 15(S)-HPETE (R01593, EC 1.13.11.33). Catalysed by arachidonate 15-lipoxygenase (second type) / 8-lipoxygenase (S-type): ALOX15B.
15(S)-HPETE <=> (15S)-15-Hydroxy-5,8,11-cis-13-trans-eicosatetraenoate. 2 Glutathione + 15(S)-HPETE <=> Glutathione disulfide + (15S)-15-Hydroxy-5,8,11-cis-13-trans-eicosatetraenoate + H2O (R07035, EC 1.11.1.12). Catalysed by phospholipid-hydroperoxide glutathione peroxidase: GPX4.
15(S)-HPETE <=> 15H-11,12-EETA (R07042, EC 1.14.14.1). Catalysed by cytochrome P450 family 2 subfamily J: CYP2J2.
15H-11,12-EETA <=> 11,12,15-THETA. 15H-11,12-EETA + H2O <=> 11,12,15-THETA (R07044, EC 1.14.14.1). Catalysed by cytochrome P450 family 2 subfamily J: CYP2J2.
11H-14,15-EETA <=> 11,14,15-THETA. 11H-14,15-EETA + H2O <=> 11,14,15-THETA (R07045, EC 1.14.14.1). Catalysed by cytochrome P450 family 2 subfamily J: CYP2J2.
19(S)-HETE <=> Arachidonate. Arachidonate + [Reduced NADPH---hemoprotein reductase] + Oxygen <=> 19(S)-HETE + [Oxidized NADPH---hemoprotein reductase] + H2O (R07046, EC 1.14.14.1, 1.14.14.80, 1.14.14.-). Catalysed by cytochrome P450 family 2 subfamily E1: CYP2E1 (109256725); cytochrome P450 family 2 subfamily J: CYP2J2; long-chain fatty acid omega-monooxygenase: CYP2U1.
9(10)-EpOME <=> Linoleate. Linoleate + Oxygen + NADPH + H+ <=> 9(10)-EpOME + NADP+ + H2O (R07055, EC 1.14.14.1, 1.14.14.-). Catalysed by cytochrome P450 family 1 subfamily A2: CYP1A2; cytochrome P450 family 2 subfamily E1: CYP2E1; cytochrome P450 family 2 subfamily J: CYP2J2.
12(13)-EpOME <=> Linoleate. Linoleate + Oxygen + NADPH + H+ <=> 12(13)-EpOME + NADP+ + H2O (R07056, EC 1.14.14.1, 1.14.14.-). Catalysed by cytochrome P450 family 1 subfamily A2: CYP1A2; cytochrome P450 family 2 subfamily E1: CYP2E1; cytochrome P450 family 2 subfamily J: CYP2J2.
1-(1-Alkenyl)-sn-glycero-3-phosphoethanolamine <=> O-1-Alk-1-enyl-2-acyl-sn-glycero-3-phosphoethanolamine. O-1-Alk-1-enyl-2-acyl-sn-glycero-3-phosphoethanolamine + H2O <=> 1-(1-Alkenyl)-sn-glycero-3-phosphoethanolamine + Carboxylate (R07379, EC 3.1.1.4). Catalysed by secretory phospholipase A2: PLA2G3, PLA2G12B, PLA2G2E, 109274235, PLA2G2D, PLA2G2F, PLA2G2C, PLA2G1B, 109278362; phospholipase B1, membrane-associated: PLB1; cytosolic phospholipase A2: PLA2G4A, PLA2G4F, PLA2G4D, PLA2G4E; HRAS-like suppressor 3: 109246626.
1-(1-Alkenyl)-sn-glycero-3-phosphoethanolamine <=> 1-(1-Alkenyl)-sn-glycerol. 1-(1-Alkenyl)-sn-glycero-3-phosphoethanolamine + H2O <=> 1-(1-Alkenyl)-sn-glycerol + Ethanolamine phosphate (R07380, EC 3.1.4.-). Catalysed by ectonucleotide pyrophosphatase/phosphodiesterase family member 6: ENPP6 (109251027).
1-(1-Alkenyl)-sn-glycero-3-phosphoethanolamine <=> 1-(1-Alkenyl)-sn-glycero-3-phosphate. 1-(1-Alkenyl)-sn-glycero-3-phosphoethanolamine + H2O <=> 1-(1-Alkenyl)-sn-glycero-3-phosphate + Ethanolamine (R07388, EC 3.1.4.39). Catalysed by ectonucleotide pyrophosphatase/phosphodiesterase family member 2: ENPP2 (109273221); lysophospholipase D: GDPD1 (109256138), GDPD3 (109261345).
(R)-Lipoate <=> Lipoyl-AMP. ATP + (R)-Lipoate <=> Diphosphate + Lipoyl-AMP (R07770, EC 6.3.1.20). Catalysed by medium-chain acyl-CoA ligase / lipoate-activating enzyme: 109278419.
4-Fluoromuconolactone <=> 2-Maleylacetate. 4-Fluoromuconolactone + H2O <=> 2-Maleylacetate + Hydrofluoric acid (R08121, EC 3.1.1.45). Catalysed by carboxymethylenebutenolidase: CMBL.
9-cis-Retinol <=> 9-cis-Retinal. 9-cis-Retinol + NAD+ <=> 9-cis-Retinal + NADH + H+ (R08382, EC 1.1.1.315). Catalysed by 11-cis-retinol dehydrogenase / 3alpha-hydroxysteroid dehydrogenase: RDH5.
9-cis-Retinal <=> 9-cis-Retinoic acid. 9-cis-Retinal + Oxygen + H2O <=> 9-cis-Retinoic acid + Hydrogen peroxide (R08384, EC 1.2.3.1). Catalysed by aldehyde oxidase: 109254456.
9-cis-Retinal <=> 9-cis-Retinoic acid. 9-cis-Retinal + NAD+ + H2O <=> 9-cis-Retinoic acid + NADH + H+ (R08385, EC 1.2.1.36). Catalysed by retinal dehydrogenase: ALDH1A2, ALDH1A3, ALDH1A1.
9-cis-Retinol <=> 9-cis-Retinal. 9-cis-Retinol + NADP+ <=> 9-cis-Retinal + NADPH + H+ (R08383, EC 1.1.1.-). Catalysed by dehydrogenase/reductase SDR family member 4: 109254998; retinol dehydrogenase 11: RDH11; retinol dehydrogenase 12: RDH12.
5alpha-Pregnane-3,20-dione <=> Allopregnanolone. 5alpha-Pregnane-3,20-dione + NADPH + H+ <=> Allopregnanolone + NADP+ (R08957, EC 1.1.1.213). Catalysed by aldo-keto reductase family 1 member C3: 109273789.
Allopregnanolone <=> 5alpha-Pregnane-3alpha,17alpha-diol-20-one. Allopregnanolone + [Reduced NADPH---hemoprotein reductase] + Oxygen <=> 5alpha-Pregnane-3alpha,17alpha-diol-20-one + [Oxidized NADPH---hemoprotein reductase] + H2O (R13213, EC 1.14.14.19). Catalysed by steroid 17alpha-monooxygenase / 17alpha-hydroxyprogesterone deacetylase: CYP17A1.
5alpha-Pregnan-20alpha-ol-3-one <=> 5alpha-Pregnane-3alpha,20alpha-diol. 5alpha-Pregnan-20alpha-ol-3-one + NADPH + H+ <=> 5alpha-Pregnane-3alpha,20alpha-diol + NADP+ (R08960, EC 1.1.1.213). Catalysed by aldo-keto reductase family 1 member C3: 109273789.
N-Acetyl-D-galactosamine <=> N-Acetyl-alpha-D-galactosamine 1-phosphate. N-Acetyl-D-galactosamine + ATP <=> N-Acetyl-alpha-D-galactosamine 1-phosphate + ADP (R08967, EC 2.7.1.157). Catalysed by N-acetylgalactosamine kinase: GALK2 (109263009).
